Purine and Pyrimidine Biosynthesis in an organism or community that the file does not name
Subsystem of iUTI89_1310 (pascalaldo/bigg_models_data), a genome-scale metabolic model of an organism or community that the file does not name. It holds 25 reactions and 22 genes.
The model file names no subsystems; reactions are grouped by the subsystem or pathway that their identifiers have in BiGG, VMH, KEGG or MetaCyc, so a group may be only a fragment of its pathway.

1. phosphoribosylaminoimidazole carboxylase (mutase rxn), EC 5.4.99.18
   5-amino-1-(5-phospho-D-ribosyl)imidazole-4-carboxylate ⇌ 5-phosphoribosyl-5-carboxyaminoimidazole  (cytosol)
   Genes: UTI89_C0551

2. aspartate carbamoyltransferase, EC 2.1.3.2
   L-Aspartate + Carbamoyl phosphate → N-Carbamoyl-L-aspartate + H+ + Phosphate  (cytosol)
   Genes: (UTI89_C4850 and UTI89_C4851) or UTI89_C4851

3. dihydroorotase, EC 3.5.2.3
   (S)-Dihydroorotate + H2O ⇌ N-Carbamoyl-L-aspartate + H+  (cytosol)
   Genes: UTI89_C1187

4. CTP synthase (glutamine), EC 6.3.4.2
   ATP + L-Glutamine + H2O + UTP → ADP + CTP + L-Glutamate + 2 H+ + Phosphate  (cytosol)
   Genes: UTI89_C3149

5. dihydoorotic acid dehydrogenase (quinone8)
   (S)-Dihydroorotate + Ubiquinone-8 → Orotate + Ubiquinol-8  (cytosol)
   Genes: UTI89_C1010

6. orotate phosphoribosyltransferase, EC 2.4.2.10
   Orotidine 5'-phosphate + Diphosphate ⇌ Orotate + 5-Phospho-alpha-D-ribose 1-diphosphate  (cytosol)
   Genes: UTI89_C4186

7. glutamine phosphoribosyldiphosphate amidotransferase, EC 2.4.2.14
   L-Glutamine + H2O + 5-Phospho-alpha-D-ribose 1-diphosphate → L-Glutamate + Diphosphate + 5-Phospho-beta-D-ribosylamine  (cytosol)
   Genes: UTI89_C2596

8. phosphoribosylglycinamide synthase, EC 6.3.4.13
   ATP + Glycine + 5-Phospho-beta-D-ribosylamine ⇌ ADP + N1-(5-Phospho-D-ribosyl)glycinamide + H+ + Phosphate  (cytosol)
   Genes: UTI89_C3815

9. phosphoribosylglycinamide formyltransferase, EC 2.1.2.2
   10-Formyltetrahydrofolate + N1-(5-Phospho-D-ribosyl)glycinamide ⇌ N2-Formyl-N1-(5-phospho-D-ribosyl)glycinamide + H+ + 5,6,7,8-Tetrahydrofolate  (cytosol)
   Genes: UTI89_C2816

10. phosphoribosylformylglycinamidine synthase, EC 6.3.5.3
   ATP + N2-Formyl-N1-(5-phospho-D-ribosyl)glycinamide + L-Glutamine + H2O → ADP + 2-(Formamido)-N1-(5-phospho-D-ribosyl)acetamidine + L-Glutamate + H+ + Phosphate  (cytosol)
   Genes: UTI89_C2877

11. phosphoribosylaminoimidazole synthase, EC 6.3.3.1
   ATP + 2-(Formamido)-N1-(5-phospho-D-ribosyl)acetamidine → ADP + 5-amino-1-(5-phospho-D-ribosyl)imidazole + 2 H+ + Phosphate  (cytosol)
   Genes: UTI89_C2815

12. phosphoribosylaminoimidazole carboxylase, EC 6.3.4.18
   5-amino-1-(5-phospho-D-ribosyl)imidazole + ATP + Bicarbonate → 5-phosphoribosyl-5-carboxyaminoimidazole + ADP + H+ + Phosphate  (cytosol)
   Genes: UTI89_C0550

13. phosphoribosylaminoimidazolecarboxamide formyltransferase, EC 2.1.2.3
   10-Formyltetrahydrofolate + 5-Amino-1-(5-Phospho-D-ribosyl)imidazole-4-carboxamide ⇌ 5-Formamido-1-(5-phospho-D-ribosyl)imidazole-4-carboxamide + 5,6,7,8-Tetrahydrofolate  (cytosol)
   Genes: UTI89_C3814

14. IMP cyclohydrolase, EC 2.1.2.3, 3.5.4.10
   H2O + IMP ⇌ 5-Formamido-1-(5-phospho-D-ribosyl)imidazole-4-carboxamide  (cytosol)
   Genes: UTI89_C3814

15. GAR transformylase-T, EC 2.1.2, 2.1.2.-
   ATP + Formate + N1-(5-Phospho-D-ribosyl)glycinamide → ADP + N2-Formyl-N1-(5-phospho-D-ribosyl)glycinamide + H+ + Phosphate  (cytosol)
   Genes: UTI89_C2052

16. dihydroorotic acid (menaquinone-8)
   (S)-Dihydroorotate + Menaquinone 8 → Menaquinol 8 + Orotate  (cytosol)
   Genes: UTI89_C1010

17. orotidine-5'-phosphate decarboxylase, EC 4.1.1.23
   H+ + Orotidine 5'-phosphate → CO2 + UMP  (cytosol)
   Genes: UTI89_C1552

18. phosphoribosylaminoimidazolesuccinocarboxamide synthase, EC 6.3.2.6
   5-amino-1-(5-phospho-D-ribosyl)imidazole-4-carboxylate + L-Aspartate + ATP → (S)-2-[5-Amino-1-(5-phospho-D-ribosyl)imidazole-4-carboxamido]succinate + ADP + H+ + Phosphate  (cytosol)
   Genes: UTI89_C2803

19. adenylosuccinate lyase, EC 4.3.2.2
   (S)-2-[5-Amino-1-(5-phospho-D-ribosyl)imidazole-4-carboxamido]succinate ⇌ 5-Amino-1-(5-Phospho-D-ribosyl)imidazole-4-carboxamide + Fumarate  (cytosol)
   Genes: UTI89_C1260

20. adenylsuccinate lyase, EC 4.3.2.2
   N6-(1,2-Dicarboxyethyl)-AMP ⇌ AMP + Fumarate  (cytosol)
   Genes: UTI89_C1260

21. Fumarate dependent DHORD, EC 1.3.98.1
   (S)-Dihydroorotate + Fumarate → Orotate + Succinate  (cytosol)

22. adenylosuccinate synthase, EC 6.3.4.4
   L-Aspartate + GTP + IMP → N6-(1,2-Dicarboxyethyl)-AMP + GDP + 2 H+ + Phosphate  (cytosol)
   Genes: UTI89_C4777

23. GMP reductase, EC 1.7.1.7
   GMP + 2 H+ + NADPH → IMP + NADP+ + Ammonium  (cytosol)
   Genes: UTI89_C0112

24. IMP dehydrogenase, EC 1.1.1.205
   H2O + IMP + NAD+ → H+ + NADH + Xanthosine 5'-phosphate  (cytosol)
   Genes: UTI89_C2826

25. GMP synthase, EC 6.3.5.2
   ATP + L-Glutamine + H2O + Xanthosine 5'-phosphate → AMP + L-Glutamate + GMP + 2 H+ + Diphosphate  (cytosol)
   Genes: UTI89_C2825